AGORA2 Streptococcus agalactiae CCUG 29782: Geraniol degradation
Organism: Streptococcus agalactiae CCUG 29782
3 reactions and 5 genes.

reaction | equation | compartment | EC | gene rule | PMID
GRNLOR: geranial:NAD+ oxidoreductase | H2O + NAD+ + trans-Citral <=> Geranic acid + 2 H+ + NADH | cytosol | - | SAG0056_RS0110290 or WP_000542446.1 | -
HMHOR: 3-hydroxy-5-methylhex-4-enoyl-CoA:NAD+ oxidoreductase | 3-Hydroxy-5-methylhex-4-enoyl-CoA + NAD+ <=> 5-Methyl-3-oxo-4-hexenoyl-CoA + H+ + NADH | cytosol | - | SAG0056_RS0104640 | -
HMPGCOAAL: 3-hydroxy-3-(4-methylpent-3-en-1-yl)glutaryl-CoA acetate-lyase | 3-Hydroxy-3-(4-methylpent-3-en-1-yl)glutaryl-CoA <=> 7-Methyl-3-oxo-6-octenoyl-CoA + Acetate | cytosol | - | WP_000654093.1 or SAG0056_RS0107040 | -